JX_bin_23_pep (JianfengLiu1/Biohydrogen_GEMs_iMeta): Inorganic Ion Transport and Metabolism
Organism: an organism or community that the file does not name
10 reactions and 8 genes.
The model file names no subsystems; reactions are grouped by the subsystem or pathway that their identifiers have in BiGG, VMH, KEGG or MetaCyc, so a group may be only a fragment of its pathway.

1. Cadmium (+2) transport in via permease (no H+) (CD2tpp)
   Cadmium [periplasm] → Cadmium [cytosol]
   Rhea 28707, 28708; MetaNetX MNXR96499

2. Hydrogen sulfide oxidation (H2SO)
   Hydrogen sulfide + 2 O2 → 2 H+ + Sulfate  (cytosol)
   Genes: none (spontaneous)
   MetaNetX MNXR100493

3. Potassium transport in via proton symport (periplasm) (Kt2pp)
   H+ [periplasm] + Potassium [periplasm] → H+ [cytosol] + Potassium [cytosol]
   Genes: JX_bin_23_GM000933
   Rhea 28490, 28491; MetaNetX MNXR100951

4. Magnesium (Mg+2) ABC transporter (ubtake, periplasm) (MG2uabcpp), EC 3.6.3.2
   ATP [cytosol] + H2O [cytosol] + Magnesium [periplasm] → ADP [cytosol] + H+ [cytosol] + Magnesium [cytosol] + Phosphate [cytosol]
   Genes: JX_bin_23_GM000936 or JX_bin_23_GM001277
   Rhea 10260, 10261; MetaNetX MNXR101505

5. Ammonia reversible transport (periplasm) (NH4tpp)
   Ammonium [periplasm] ⇌ Ammonium [cytosol]
   Genes: none (spontaneous)
   Rhea 28747, 28748; MetaNetX MNXR101950

6. NO transport (diffusion) (NOtpp)
   Nitric oxide [periplasm] ⇌ Nitric oxide [cytosol]
   Genes: none (spontaneous)
   MetaNetX MNXR101998

7. O2 transport via diffusion (periplasm) (O2tpp)
   O2 [periplasm] ⇌ O2 [cytosol]
   Genes: none (spontaneous)
   MetaNetX MNXR102090

8. Phosphate reversible transport via symport (periplasm) (PIt2rpp)
   H+ [periplasm] + Phosphate [periplasm] → H+ [cytosol] + Phosphate [cytosol]
   Genes: JX_bin_23_GM000540
   Rhea 29939, 29940; MetaNetX MNXR102872

9. Zinc (Zn+2) ABC transporter, efflux (periplasm) (ZN2abcpp), EC 3.6.3.5
   ATP [cytosol] + H2O [cytosol] + Zinc [cytosol] → ADP [cytosol] + H+ [cytosol] + Phosphate [cytosol] + Zinc [periplasm]
   Genes: JX_bin_23_GM000198 or JX_bin_23_GM000587
   Rhea 20621, 20622; MetaNetX MNXR105277

10. Zinc (Zn+2) transport via ABC system (periplasm) (ZNabcpp), EC 3.6.3.5
   ATP [cytosol] + H2O [cytosol] + Zinc [periplasm] → ADP [cytosol] + H+ [cytosol] + Phosphate [cytosol] + Zinc [cytosol]
   Genes: JX_bin_23_GM000281 or (JX_bin_23_GM000281 and JX_bin_23_GM000282)
   Rhea 29795, 29796; MetaNetX MNXR105281

Genes: JX_bin_23_GM000933, JX_bin_23_GM000936, JX_bin_23_GM001277, JX_bin_23_GM000540, JX_bin_23_GM000198, JX_bin_23_GM000587, JX_bin_23_GM000281, JX_bin_23_GM000282